Lactobacillus johnsonii strain UBA1153 (Tjmoutinho/Lactobacillus): Glycine, serine and threonine metabolism
Organism: Lactobacillus johnsonii
6 reactions and 7 genes.
The model file names no subsystems; reactions are grouped by the subsystem or pathway that their identifiers have in BiGG, VMH, KEGG or MetaCyc, so a group may be only a fragment of its pathway.

- ATP + Glycerate ⇌ ADP + H+ + 3-Phosphoglycerate in the cytosol. ATP:(R)-glycerate 3-phosphotransferase (EC 2.7.1.31), encoded by 33959_._344_._peg_._503 or 33959_._344_._peg_._1584.
- NADP + Choline ⇌ NADPH + H+ + Betaine aldehyde in the cytosol. rxn12191 (EC 1.1.1.-, 1.1.1.1), encoded by 33959_._344_._peg_._310 or 33959_._344_._peg_._41.
- NAD + Choline ⇌ NADH + H+ + Betaine aldehyde in the cytosol. choline dehydrogenase (EC 1.1.1.1), encoded by 33959_._344_._peg_._310 or 33959_._344_._peg_._41.
- S-Adenosyl-homocysteine + H+ + Sarcosine → S-Adenosyl-L-methionine + Glycine in the cytosol. S-Adenosyl-L-methionine:glycine N-methyltransferase (EC 2.1.1.156, 2.1.1.162, 2.1.1.20), no gene assigned.
- H2O + Glycine + 5-10-Methylenetetrahydrofolate ⇌ L-Serine + Tetrahydrofolate in the cytosol. 5,10-Methylenetetrahydrofolate:glycine hydroxymethyltransferase (EC 2.1.2.1), encoded by 33959_._344_._peg_._604.
- L-Serine → NH3 + Pyruvate in the cytosol. L-serine ammonia-lyase (EC 4.2.1.13, 4.3.1.17, 4.3.1.19), encoded by 33959_._344_._peg_._1142 and 33959_._344_._peg_._1143.

Genes: 33959_._344_._peg_._1142, 33959_._344_._peg_._1143, 33959_._344_._peg_._503, 33959_._344_._peg_._1584, 33959_._344_._peg_._604, 33959_._344_._peg_._310, 33959_._344_._peg_._41